Tryptophan metabolism in Pseudomonas putida (strain F1 / ATCC 700007)
Subsystem of Path2Models BMID000000140435, a genome-scale metabolic model of Pseudomonas putida (strain F1 / ATCC 700007). It holds 21 reactions and 55 genes.
The model assigns no subsystems; reactions are grouped by the KEGG pathway of their KEGG reaction, so a group may be only a fragment of its pathway. Arrows are two-way because the pipeline did not curate directions.

reaction | equation | compartment | EC | gene rule | PMID
(S)-3-Hydroxybutanoyl-CoA hydro-lyase | H2O + crotonoyl-CoA(4-) <=> (S)-3-hydroxybutanoyl-CoA(4-) | intracellular | 4.2.1.-, 4.2.1.116, 4.2.1.17, 4.2.1.55 | Pput_1808 or Pput_2475 or Pput_3521 or Pput_3606 or Pput_3865 or MetaCyc_GI26_2079_MONOMER or MetaCyc_GI26_2085_MONOMER or MetaCyc_GI26_2328_MONOMER or MetaCyc_GI26_2537_MONOMER or MetaCyc_GI26_2935_MONOMER or MetaCyc_GI26_3582_MONOMER or MetaCyc_GI26_4392_MONOMER | -
(S)-3-Hydroxybutanoyl-CoA:NAD+ oxidoreductase | H(+) + NADH(2-) + acetoacetyl-CoA(4-) <=> (S)-3-hydroxybutanoyl-CoA(4-) + NAD(+) | intracellular | 1.1.1.157, 1.1.1.211, 1.1.1.35 | Pput_3606 or Pput_0322 or Pput_2008 or Pput_2477 | -
2-oxoadipate dehydrogenase complex | CoA + 2-oxoadipate(2-) + NAD(+) <=> NADH(2-) + CO(2) + glutaryl-CoA(5-) | intracellular | 1.2.1.52, 1.2.4.2, 1.8.1.4, 2.3.1.61 | Pput_1665 | -
Glutaryl-CoA:(acceptor) 2,3-oxidoreductase (decarboxylating) | CO(2) + crotonoyl-CoA(4-) + a reduced electron-transfer flavoprotein <=> Electron-transferring flavoprotein + glutaryl-CoA(5-) | intracellular | 1.3.8.6, 1.3.99.7 | Pput_0177 | -
5-Hydroxykynurenamine decarboxy-lyase | H(+) + 5-hydroxy-L-kynurenine <=> CO(2) + 5-hydroxykynurenamine | intracellular | 4.1.1.28 | Pput_3163 | -
5-Hydroxykynurenamine:oxygen oxidoreductase(deaminating)(flavin-containing) | H2O + 5-hydroxykynurenamine + dioxygen <=> NH4(+) + H2O + hydrogen peroxide + quinoline-4,6-diol | intracellular | 1.4.3.4 | Pput_4856 | -
3-Hydroxykynurenamine:oxygen oxidoreductase(deaminating)(flavin-containing) | dioxygen + 3-Hydroxykynurenamine <=> NH4(+) + hydrogen peroxide + quinoline-4,8-diol | intracellular | 1.4.3.4 | Pput_4856 | -
5-Hydroxytryptamine:oxygen oxidoreductase(deaminating)(flavin-containing) | H(+) + H2O + serotonin + dioxygen <=> H(+) + (5-hydroxyindol-3-yl)acetaldehyde + NH4(+) + hydrogen peroxide | intracellular | 1.4.3.21, 1.4.3.22, 1.4.3.4 | Pput_4856 | -
5-Hydroxyindoleacetaldehyde:NAD+ oxidoreductase | 2 H(+) + NADH(2-) + (5-hydroxyindol-3-yl)acetate <=> (5-hydroxyindol-3-yl)acetaldehyde + H2O + NAD(+) | intracellular | 1.2.1.3 | Pput_0584 or Pput_3058 or Pput_3083 or Pput_5168 or MetaCyc_GI26_2354_MONOMER | -
5-hydroxyindoleacetaldehyde:oxygen oxidoreductase | H(+) + (5-hydroxyindol-3-yl)acetate + hydrogen peroxide <=> (5-hydroxyindol-3-yl)acetaldehyde + H2O + dioxygen | intracellular | 1.2.3.1 | Pput_0584 or Pput_3058 or Pput_3083 or Pput_5168 | -
R02670 | 2 H(+) + 2 hydrogen peroxide + 2 superoxide + Cinnavalininate <=> 2 3-hydroxyanthranilate + 4 dioxygen | intracellular | 1.11.1.21, 1.11.1.6 | Pput_0132 or Pput_0514 or Pput_2803 or Pput_2061 | -
L-tryptophan:oxygen 2-oxidoreductase (decarboxylating) | dioxygen + L-tryptophan zwitterion <=> CO(2) + H2O + indole-3-acetamide | intracellular | 1.13.12.3 | Pput_0407 | -
5-Hydroxy-L-tryptophan decarboxy-lyase | H(+) + 5-hydroxy-L-tryptophan zwitterion <=> CO(2) + serotonin | intracellular | 4.1.1.28 | Pput_3163 or MetaCyc_GI26_3211_MONOMER | -
L-Tryptophan decarboxy-lyase | H(+) + L-tryptophan zwitterion <=> CO(2) + tryptaminium | intracellular | 4.1.1.28 | Pput_3163 or MetaCyc_GI26_3211_MONOMER | -
Tryptamine:oxygen oxidoreductase(deaminating) | H(+) + H2O + dioxygen + tryptaminium <=> H(+) + NH4(+) + hydrogen peroxide + indole-3-acetaldehyde | intracellular | 1.4.3.21, 1.4.3.22, 1.4.3.4 | Pput_4856 | -
Indole-3-acetaldehyde:NAD+ oxidoreductase | H2O + indole-3-acetaldehyde + NAD(+) <=> 2 H(+) + NADH(2-) + indole-3-acetate | intracellular | 1.2.1.3 | Pput_0584 or Pput_3058 or Pput_3083 or Pput_5168 or MetaCyc_GI26_2354_MONOMER | -
Indole-3-acetamide amidohydrolase | H2O + indole-3-acetamide <=> NH4(+) + indole-3-acetate | intracellular | 3.5.1.4 | Pput_2141 or Pput_2609 or Pput_2727 or Pput_2760 or MetaCyc_GI26_671_MONOMER or MetaCyc_GI26_999_MONOMER or MetaCyc_GI26_2189_MONOMER or MetaCyc_GI26_2657_MONOMER or MetaCyc_GI26_2775_MONOMER or MetaCyc_GI26_2808_MONOMER | -
3-Indoleacetonitrile aminohydrolase | H(+) + indole-3-acetonitrile + 2 H2O <=> H(+) + NH4(+) + indole-3-acetate | intracellular | 3.5.5.1 | MetaCyc_GI26_413_MONOMER or MetaCyc_GI26_917_MONOMER or MetaCyc_GI26_963_MONOMER or MetaCyc_GI26_1007_MONOMER or MetaCyc_GI26_1225_MONOMER or MetaCyc_GI26_2708_MONOMER | -
Indole-3-acetamide hydro-lyase | indole-3-acetamide <=> indole-3-acetonitrile + H2O | intracellular | 4.2.1.84 | Pput_2728 or Pput_2729 or MetaCyc_GI26_2776_MONOMER or MetaCyc_GI26_2777_MONOMER | -
Acetyl-CoA:acetyl-CoA C-acetyltransferase | CoA + acetoacetyl-CoA(4-) <=> 2 acetyl-CoA(4-) | intracellular | 2.3.1.16, 2.3.1.9 | Pput_0621 or Pput_2009 or Pput_3523 or Pput_3690 or Pput_4498 | -
R04293 | H2O + quinolinate(2-) <=> cis,cis-2-amino-3-(3-oxoprop-1-enyl)but-2-enedioate | intracellular | - | - | -